868 (emmaatlls/git_repository_emma): Glutamate metabolism
Organism: an organism or community that the file does not name
8 reactions and 9 genes.
The model file names no subsystems; reactions are grouped by the subsystem or pathway that their identifiers have in BiGG, VMH, KEGG or MetaCyc, so a group may be only a fragment of its pathway.

- L-Glutamine + H2O => L-Glutamate + Ammonium in the periplasm. Glutaminase (EC 1.4.1.13, 1.4.7.1, 3.5.1.2, 3.5.1.38, 4.3.3.6, 6.3.4.2, 6.3.5.2, 6.3.5.4, 6.3.5.5), encoded by NCJNGA_03080.
- N-Acetyl-D-glucosamine 1-phosphate + H+ + UTP <=> Diphosphate + UDP-N-acetyl-D-galactosamine in the cytosol. UDP N acetylglucosamine diphosphorylase (EC 2.7.7.23), no gene assigned.
- ATP + L-Glutamate + Ammonium => ADP + L-Glutamine + H+ + Phosphate in the cytosol. Glutamine synthetase (EC 6.3.1.2), encoded by NCJNGA_04433.
- L-Glutamine + H2O => L-Glutamate + Ammonium in the cytosol. Glutaminase (EC 1.4.1.13, 1.4.7.1, 3.5.1.2, 3.5.1.38, 4.3.3.6, 6.3.4.2, 6.3.5.2, 6.3.5.4, 6.3.5.5), encoded by NCJNGA_02093.
- L-Glutamate + H2O + NAD+ <=> 2-Oxoglutarate + H+ + NADH + Ammonium in the cytosol. Glutamate dehydrogenase  NAD (EC 1.4.1.2, 1.4.1.3, 1.4.1.4), encoded by NCJNGA_00548 or NCJNGA_04303.
- L-Glutamate + H2O + NADP+ <=> 2-Oxoglutarate + H+ + NADPH + Ammonium in the cytosol. Glutamate dehydrogenase (NADP) (EC 1.4.1.13, 1.4.1.3, 1.4.1.4), encoded by NCJNGA_00548.
- 2-Oxoglutarate + L-Glutamine + H+ + NADH => 2 L-Glutamate + NAD+ in the cytosol. Glutamate synthase  NADH2 (EC 1.4.1.14), encoded by NCJNGA_01519 and NCJNGA_01718.
- 2-Oxoglutarate + L-Glutamine + H+ + NADPH => 2 L-Glutamate + NADP+ in the cytosol. Glutamate synthase (NADPH) (EC 1.4.1.13), encoded by NCJNGA_00616 or NCJNGA_01519 or (NCJNGA_01519 and NCJNGA_01718) or (NCJNGA_01718 and NCJNGA_01719).